One subsystem of Sulfadiazine-degrading microbial community (Dengtongchu/Community_gsmm), a genome-scale metabolic model of an organism or community that the file does not name: 6 reactions and 1 gene.
The model file names no subsystems; reactions are grouped by the subsystem or pathway that their identifiers have in BiGG, VMH, KEGG or MetaCyc, so a group may be only a fragment of its pathway.

reaction | equation | compartment | EC | gene rule | PMID
Benzaldehyde dehydrogenase | Benzaldehyde + H2O + NAD+ ⇌ Benzoate + 2 H+ + NADH | cytosol | 1.2.1.28, 1.2.1.29 | G_XPP26411_1 [XPP26411_1_Leucobacter_sp__isolate_H4] | -
4-hydroxybenzaldehyde dehydrogenase | 4-Hydroxybenzaldehyde + H2O + NAD+ ⇌ 4-Hydroxybenzoate + 2 H+ + NADH | cytosol | 1.2.1.28, 1.2.1.64 | G_XPP26411_1 [XPP26411_1_Leucobacter_sp__isolate_H4] | -
Benzylsuccinate synthase | Fumarate + Toluene ⇌ Benzylsuccinate | cytosol | 4.1.99.11 | - | -
Benzylsuccinate CoA-transferase | Benzylsuccinate + Succinyl-CoA ⇌ Benzylsuccinyl-CoA + Succinate | cytosol | 2.8.3.15 | - | -
Phenylitaconyl-CoA hydratase | H2O + E-Phenylitaconyl-CoA ⇌ (Hydroxymethylphenyl)succinyl-CoA | cytosol | 4.2.1.- | - | -
4-hydroxybenzaldehyde dehydrogenase | 4-Hydroxybenzaldehyde + H2O + NAD+ ⇌ 4-Hydroxybenzoate + 2 H+ + NADH | cytosol | 1.2.1.28, 1.2.1.64 | - | -

Subsystem: Toluene degradation